A KEGG organism pathway
Organism: Azoarcus olearius BH72 (Prokaryotes > Bacteria > Betaproteobacteria > Azoarcus) (part 1 of 3)
The steps and any description are KEGG's general ones. This genome's genes are matched to them by orthology.

[Reaction sequence 1]
Step 1: Catechol <=> 2-Hydroxymuconate semialdehyde. Catechol + Oxygen <=> 2-Hydroxymuconate semialdehyde (R00816, EC 1.13.11.2). Catalysed by catechol 2,3-dioxygenase: lapB1 (azo1844), xylE (azo1858), lapB2 (azo2438).
Step 2: 2-Hydroxymuconate semialdehyde <=> 2-Hydroxymuconate. 2-Hydroxymuconate semialdehyde + NAD+ + H2O <=> 2-Hydroxymuconate + NADH + H+ (R02762, EC 1.2.1.85). Catalysed by aminomuconate-semialdehyde/2-hydroxymuconate-6-semialdehyde dehydrogenase: lapC (azo1852), nahI (azo2435).
Step 3: 2-Hydroxymuconate <=> gamma-Oxalocrotonate (R03966, EC 5.3.2.6). Catalysed by 4-oxalocrotonate tautomerase: dmpI (azo0131), lapI (azo1855), nahJ (azo2429).
Step 4: gamma-Oxalocrotonate <=> 2-Hydroxy-2,4-pentadienoate. gamma-Oxalocrotonate <=> 2-Hydroxy-2,4-pentadienoate + CO2 (R02602, EC 4.1.1.77). Catalysed by 2-oxo-3-hexenedioate decarboxylase: lapH (azo1854), nahK (azo2430).
  Alternative to steps 2-4: 2-Hydroxymuconate semialdehyde <=> 2-Hydroxy-2,4-pentadienoate. 2-Hydroxy-2,4-pentadienoate + Formate <=> 2-Hydroxymuconate semialdehyde + H2O (R02604, EC 3.7.1.9). Catalysed by 2-hydroxymuconate-semialdehyde hydrolase: xylF (azo1968).
Step 5: 2-Hydroxy-2,4-pentadienoate <=> 4-Hydroxy-2-oxopentanoate. 2-Hydroxy-2,4-pentadienoate + H2O <=> 4-Hydroxy-2-oxopentanoate (R02601, EC 4.2.1.80). Catalysed by 2-keto-4-pentenoate hydratase: mhpD (azo1974); 2-oxopent-4-enoate/cis-2-oxohex-4-enoate hydratase: lapE (azo1853), nahL (azo2434).
Step 6: 4-Hydroxy-2-oxopentanoate <=> Pyruvate + Acetaldehyde. Acetaldehyde + Pyruvate <=> 4-Hydroxy-2-oxopentanoate (R00750, EC 4.1.3.39). Catalysed by 4-hydroxy-2-oxovalerate/4-hydroxy-2-oxohexanoate aldolase: lapG (azo1857), mhpE (azo1972), nahM (azo2431).
Step 7: Acetaldehyde <=> Acetyl-CoA. Acetaldehyde + CoA + NAD+ <=> Acetyl-CoA + NADH + H+ (R00228, EC 1.2.1.10). Catalysed by acetaldehyde/propanal dehydrogenase: lapF (azo1856), mhpF (azo1973), nahO (azo2432).
Step 8: New starting compound: 4-Methylcatechol <=> 2-Hydroxy-5-methyl-cis,cis-muconic semialdehyde. 4-Methylcatechol + Oxygen <=> 2-Hydroxy-5-methyl-cis,cis-muconic semialdehyde (R05295, EC 1.13.11.2). Catalysed by catechol 2,3-dioxygenase: lapB1, xylE, lapB2.
Step 9: 2-Hydroxy-5-methyl-cis,cis-muconic semialdehyde <=> 2-Hydroxy-5-methyl-cis,cis-muconate. 2-Hydroxy-5-methyl-cis,cis-muconic semialdehyde + NAD+ + H2O <=> 2-Hydroxy-5-methyl-cis,cis-muconate + NADH + H+ (R05353, EC 1.2.1.85). Catalysed by aminomuconate-semialdehyde/2-hydroxymuconate-6-semialdehyde dehydrogenase: lapC, nahI.
Step 10: 2-Hydroxy-5-methyl-cis,cis-muconate <=> 2-Oxo-5-methyl-cis-muconate (R05389, EC 5.3.2.6). Catalysed by 4-oxalocrotonate tautomerase: dmpI, lapI, nahJ.
Step 11: 2-Oxo-5-methyl-cis-muconate <=> 2-Hydroxy-cis-hex-2,4-dienoate. 2-Oxo-5-methyl-cis-muconate <=> 2-Hydroxy-cis-hex-2,4-dienoate + CO2 (R05374, EC 4.1.1.77). Catalysed by 2-oxo-3-hexenedioate decarboxylase: lapH, nahK.
  Alternative to steps 9-11: 2-Hydroxy-5-methyl-cis,cis-muconic semialdehyde <=> 2-Hydroxy-cis-hex-2,4-dienoate. 2-Hydroxy-5-methyl-cis,cis-muconic semialdehyde + H2O <=> Formate + 2-Hydroxy-cis-hex-2,4-dienoate (R05865, EC 3.7.1.9). Catalysed by 2-hydroxymuconate-semialdehyde hydrolase: xylF.
Step 12: 2-Hydroxy-cis-hex-2,4-dienoate <=> 4-Hydroxy-2-oxohexanoic acid. 2-Hydroxy-cis-hex-2,4-dienoate + H2O <=> 4-Hydroxy-2-oxohexanoic acid (R05864, EC 4.2.1.132). Catalysed by 2-oxopent-4-enoate/cis-2-oxohex-4-enoate hydratase: lapE, nahL.
Step 13: 4-Hydroxy-2-oxohexanoic acid <=> Pyruvate + Propanal. Propanal + Pyruvate <=> 4-Hydroxy-2-oxohexanoic acid (R05298, EC 4.1.3.43). Catalysed by 4-hydroxy-2-oxovalerate/4-hydroxy-2-oxohexanoate aldolase: lapG, mhpE, nahM.
Step 14: Propanal <=> Propanoyl-CoA. Propanal + NAD+ + CoA <=> Propanoyl-CoA + NADH + H+ (R09097, EC 1.2.1.87). Catalysed by acetaldehyde/propanal dehydrogenase: lapF, mhpF, nahO.

[Reaction sequence 2]
Step 1: D-Fructose 6-phosphate + D-Glyceraldehyde 3-phosphate <=> D-Erythrose 4-phosphate + D-Xylulose 5-phosphate (R01067, EC 2.2.1.1). Catalysed by transketolase: tkt (azo2836).
Step 2: D-Erythrose 4-phosphate + D-Fructose 6-phosphate <=> Sedoheptulose 7-phosphate + D-Glyceraldehyde 3-phosphate. Sedoheptulose 7-phosphate + D-Glyceraldehyde 3-phosphate <=> D-Erythrose 4-phosphate + D-Fructose 6-phosphate (R08575, EC 2.2.1.2). Catalysed by transaldolase: tal (azo1464).
Step 3: Sedoheptulose 7-phosphate + D-Glyceraldehyde 3-phosphate <=> D-Ribose 5-phosphate + D-Xylulose 5-phosphate (R01641, EC 2.2.1.1). Catalysed by transketolase: tkt.
Step 4: D-Xylulose 5-phosphate <=> D-Ribulose 5-phosphate. D-Ribulose 5-phosphate <=> D-Xylulose 5-phosphate (R01529, EC 5.1.3.1). Catalysed by ribulose-phosphate 3-epimerase: rpe (azo3327).
Step 5: D-Ribulose 5-phosphate <=> D-Ribose 5-phosphate. D-Ribose 5-phosphate <=> D-Ribulose 5-phosphate (R01056, EC 5.3.1.6). Catalysed by ribose 5-phosphate isomerase A: rpiA (azo2826).

[Reaction sequence 3]
Step 1: Benzene <=> Phenol. Benzene + Oxygen + NADH + H+ <=> Phenol + NAD+ + H2O (R10042, EC 1.14.13.244). Catalysed by phenol/toluene 2-monooxygenase (NADH) P3/A3: lapN (azo1848), poxD (azo2441); phenol/toluene 2-monooxygenase (NADH) P1/A1: lapL (azo1846), poxB (azo2443); phenol/toluene 2-monooxygenase (NADH) P2/A2: lapM (azo1847), poxC (azo2442); phenol/toluene 2-monooxygenase (NADH) P4/A4: lapO (azo1849), poxE (azo2440); phenol/toluene 2-monooxygenase (NADH) P5/A5: lapP (azo1850), poxF (azo2439); phenol/toluene 2-monooxygenase (NADH) P0/A0: lapK (azo1845), poxA (azo2444).
Step 2: Phenol <=> Catechol. Phenol + Oxygen + NADH + H+ <=> Catechol + NAD+ + H2O (R10043, EC 1.14.13.244). Catalysed by phenol/toluene 2-monooxygenase (NADH) P3/A3: lapN, poxD; phenol/toluene 2-monooxygenase (NADH) P1/A1: lapL, poxB; phenol/toluene 2-monooxygenase (NADH) P2/A2: lapM, poxC; phenol/toluene 2-monooxygenase (NADH) P4/A4: lapO, poxE; phenol/toluene 2-monooxygenase (NADH) P5/A5: lapP, poxF; phenol/toluene 2-monooxygenase (NADH) P0/A0: lapK, poxA.

[Reaction sequence 4]
Step 1: Nitrate => Nitrite. Nitrite + Acceptor + H2O <=> Nitrate + Reduced acceptor (R00798, EC 1.7.99.-). Catalysed by assimilatory nitrate reductase catalytic subunit: nasA (azo0947); nitrate reductase (cytochrome): napA1 (azo0671), napA2 (azo3942); nitrate reductase (cytochrome), electron transfer subunit: napB1 (azo0670), napB2 (azo3939). Alternatively: 2 Ferrocytochrome + Nitrate <=> 2 Ferricytochrome + Nitrite + H2O (R03071, EC 1.9.6.1). Catalysed by nitrate reductase (cytochrome): napA1, napA2.
Step 2: Nitrite <=> Ammonia. Ammonia + 3 NAD+ + 2 H2O <=> Nitrite + 3 NADH + 3 H+ (R00787, EC 1.7.1.15, 1.7.1.4). Catalysed by nitrite reductase (NADH) large subunit: nirB (azo1175); nitrite reductase (NADH) small subunit: nirD (azo1176); nitrite reductase [NAD(P)H] large subunit: nasC (azo0946).

[Reaction sequence 5]
Step 1: Acetyl-CoA <=> Acetyl phosphate. Acetyl-CoA + Orthophosphate <=> CoA + Acetyl phosphate (R00230, EC 2.3.1.8). Catalysed by phosphate acetyltransferase: pta (azo3638).
Step 2: Acetyl phosphate <=> Acetate. ATP + Acetate <=> ADP + Acetyl phosphate (R00315, EC 2.7.2.1). Catalysed by acetate kinase: ackA (azo3639).

[Reaction sequence 6]
Step 1: Phosphoenolpyruvate + CO2 <=> Oxaloacetate. Orthophosphate + Oxaloacetate <=> H2O + Phosphoenolpyruvate + CO2 (R00345, EC 4.1.1.31). Catalysed by phosphoenolpyruvate carboxylase: ppc (azo0992).
Step 2: Oxaloacetate <=> (S)-Malate. (S)-Malate + NAD+ <=> Oxaloacetate + NADH + H+ (R00342, EC 1.1.1.37). Catalysed by malate dehydrogenase: mdh (azo1547).

[Reaction sequence 7]
Step 1: Salicylate <=> 2,5-Dihydroxybenzoate. Salicylate + NADH + Oxygen + H+ <=> 2,5-Dihydroxybenzoate + NAD+ + H2O (R07709, EC 1.14.13.172). Catalysed by naphthalene 1,2-dioxygenase ferredoxin component: nagAb (azo2514); naphthalene 1,2-dioxygenase ferredoxin reductase component: nagAa (azo2517); salicylate 5-hydroxylase large subunit: nagG (azo2516); salicylate 5-hydroxylase small subunit: nagH (azo2515). Alternatively: Salicylate + NADPH + Oxygen + H+ <=> 2,5-Dihydroxybenzoate + NADP+ + H2O (R07710, EC 1.14.13.172). Catalysed by naphthalene 1,2-dioxygenase ferredoxin component: nagAb; naphthalene 1,2-dioxygenase ferredoxin reductase component: nagAa; salicylate 5-hydroxylase large subunit: nagG; salicylate 5-hydroxylase small subunit: nagH.

[Reaction sequence 8 (genes listed for only part of it)]
Step 1: CO2 + D-Ribulose 1,5-bisphosphate <=> 3-Phospho-D-glycerate. Reaction R00024. No gene is listed for this step.
Step 2: 3-Phospho-D-glycerate <=> 3-Phospho-D-glyceroyl phosphate. ATP + 3-Phospho-D-glycerate <=> ADP + 3-Phospho-D-glyceroyl phosphate (R01512, EC 2.7.2.3). Catalysed by phosphoglycerate kinase: pgk (azo2839).
Step 3: 3-Phospho-D-glyceroyl phosphate <=> D-Glyceraldehyde 3-phosphate. D-Glyceraldehyde 3-phosphate + Orthophosphate + NAD+ <=> 3-Phospho-D-glyceroyl phosphate + NADH + H+ (R01061, EC 1.2.1.12). Catalysed by glyceraldehyde 3-phosphate dehydrogenase (phosphorylating): gapA (azo2837).
Step 4: D-Glyceraldehyde 3-phosphate <=> Glycerone phosphate (R01015, EC 5.3.1.1). Catalysed by triosephosphate isomerase (TIM): tim (azo1394).
Step 5: D-Glyceraldehyde 3-phosphate + Glycerone phosphate <=> D-Fructose 1,6-bisphosphate. D-Fructose 1,6-bisphosphate <=> Glycerone phosphate + D-Glyceraldehyde 3-phosphate (R01068, EC 4.1.2.13). Catalysed by fructose-bisphosphate aldolase, class II: fba (azo2843).
Step 6: D-Fructose 1,6-bisphosphate <=> D-Fructose 6-phosphate. D-Fructose 1,6-bisphosphate + H2O <=> D-Fructose 6-phosphate + Orthophosphate (R00762, EC 3.1.3.11). Catalysed by fructose-1,6-bisphosphatase I: cbbF (azo0968).
Step 7: D-Fructose 6-phosphate + D-Glyceraldehyde 3-phosphate <=> D-Erythrose 4-phosphate + D-Xylulose 5-phosphate. Reaction R01067 (tkt), as in step 1 of reaction sequence 2.
Step 8: D-Erythrose 4-phosphate + Glycerone phosphate <=> Sedoheptulose 1,7-bisphosphate. Sedoheptulose 1,7-bisphosphate <=> Glycerone phosphate + D-Erythrose 4-phosphate (R01829, EC 4.1.2.13). Catalysed by fructose-bisphosphate aldolase, class II: fba.
Step 9: From the product of step 7: D-Erythrose 4-phosphate + D-Fructose 6-phosphate <=> Sedoheptulose 7-phosphate + D-Glyceraldehyde 3-phosphate. Reaction R08575 (tal), as in step 2 of reaction sequence 2.
Step 10: From the product of step 8: Sedoheptulose 1,7-bisphosphate <=> Sedoheptulose 7-phosphate. Reaction R01845. No gene is listed for this step.
Step 11: Sedoheptulose 7-phosphate + D-Glyceraldehyde 3-phosphate <=> D-Ribose 5-phosphate + D-Xylulose 5-phosphate. Reaction R01641 (tkt), as in step 3 of reaction sequence 2.
Step 12: D-Ribose 5-phosphate <=> D-Ribulose 5-phosphate. Reaction R01056 (rpiA), as in step 5 of reaction sequence 2.
Step 13: From the product of step 11: D-Xylulose 5-phosphate <=> D-Ribulose 5-phosphate. Reaction R01529 (rpe), as in step 4 of reaction sequence 2.
Step 14: D-Ribulose 5-phosphate <=> D-Ribulose 1,5-bisphosphate. ATP + D-Ribulose 5-phosphate <=> ADP + D-Ribulose 1,5-bisphosphate (R01523, EC 2.7.1.19). Catalysed by phosphoribulokinase: prkB (azo2835).

[Reaction sequence 9 (genes listed for only part of it)]
Step 1: Acetyl-CoA <=> Pyruvate. Reaction R01196 or R10866. No gene is listed for this step.
Step 2: Pyruvate <=> Phosphoenolpyruvate. ATP + Pyruvate + H2O <=> AMP + Phosphoenolpyruvate + Orthophosphate (R00199, EC 2.7.9.2). Catalysed by pyruvate, water dikinase: ppsA1 (azo2167).
Step 3: Phosphoenolpyruvate <=> Oxaloacetate. Reaction R00345 (ppc), as in step 1 of reaction sequence 6.
Step 4: Oxaloacetate <=> (S)-Malate. Reaction R00342 (mdh), as in step 2 of reaction sequence 6.
Step 5: (S)-Malate <=> Fumarate. (S)-Malate <=> Fumarate + H2O (R01082, EC 4.2.1.2). Catalysed by fumarate hydratase, class I: fumB (azo2415); fumarate hydratase, class II: fumC (azo0698).
Step 6: Fumarate <=> Succinate. Quinone + Succinate <=> Hydroquinone + Fumarate (R02164, EC 1.3.5.1). Catalysed by succinate dehydrogenase flavoprotein subunit: sdhA (azo1551); succinate dehydrogenase iron-sulfur subunit: sdhB (azo1552); succinate dehydrogenase cytochrome b subunit: sdhC (azo1549); succinate dehydrogenase membrane anchor subunit: sdhD (azo1550).
Step 7: Succinate <=> Succinyl-CoA. ATP + Succinate + CoA <=> ADP + Orthophosphate + Succinyl-CoA (R00405, EC 6.2.1.5). Catalysed by succinyl-CoA synthetase alpha subunit: sucD (azo3332); succinyl-CoA synthetase beta subunit: sucC (azo3333).
Step 8: Succinyl-CoA <=> 2-Oxoglutarate. Reaction R01197. No gene is listed for this step.
Step 9: 2-Oxoglutarate <=> Isocitrate. Isocitrate + NADP+ <=> 2-Oxoglutarate + CO2 + NADPH + H+ (R00267, EC 1.1.1.42). Catalysed by isocitrate dehydrogenase: icd2 (azo1146), icd1 (azo1147).
Step 10: Isocitrate <=> cis-Aconitate. Isocitrate <=> cis-Aconitate + H2O (R01900, EC 4.2.1.3). Catalysed by aconitate hydratase 2 / 2-methylisocitrate dehydratase: acnB (azo1534); aconitate hydratase A / 2-methylisocitrate dehydratase: acnA (azo1533).
Step 11: cis-Aconitate <=> Citrate. Citrate <=> cis-Aconitate + H2O (R01325, EC 4.2.1.3). Catalysed by aconitate hydratase 2 / 2-methylisocitrate dehydratase: acnB; aconitate hydratase A / 2-methylisocitrate dehydratase: acnA.
Step 12: Citrate <=> (3S)-Citryl-CoA. Reaction R01322. No gene is listed for this step.
Step 13: (3S)-Citryl-CoA <=> Oxaloacetate + Acetyl-CoA. Reaction R00354. No gene is listed for this step.

[Reaction sequence 10 (genes listed for only part of it)]
Step 1: beta-D-Glucose 6-phosphate <=> D-Glucono-1,5-lactone 6-phosphate. Reaction R02736 or R10907. No gene is listed for this step.
Step 2: D-Glucono-1,5-lactone 6-phosphate <=> 6-Phospho-D-gluconate. Reaction R02035. No gene is listed for this step.
Step 3: 6-Phospho-D-gluconate <=> D-Ribulose 5-phosphate. Reaction R01528 or R10221. No gene is listed for this step.
Step 4: D-Ribulose 5-phosphate <=> D-Xylulose 5-phosphate. Reaction R01529 (rpe), as in step 4 of reaction sequence 2.
Step 5: From the product of step 3: D-Ribulose 5-phosphate <=> D-Ribose 5-phosphate. Reaction R01056 (rpiA), as in step 5 of reaction sequence 2.
Step 6: D-Ribose 5-phosphate + D-Xylulose 5-phosphate <=> Sedoheptulose 7-phosphate + D-Glyceraldehyde 3-phosphate. Reaction R01641 (tkt), as in step 3 of reaction sequence 2.
Step 7: Sedoheptulose 7-phosphate + D-Glyceraldehyde 3-phosphate <=> D-Erythrose 4-phosphate + D-Fructose 6-phosphate. Reaction R08575 (tal), as in step 2 of reaction sequence 2.
Step 8: D-Erythrose 4-phosphate + D-Xylulose 5-phosphate <=> D-Fructose 6-phosphate + D-Glyceraldehyde 3-phosphate. Reaction R01067 (tkt), as in step 1 of reaction sequence 2.
Step 9: D-Fructose 6-phosphate <=> alpha-D-Glucose 6-phosphate. alpha-D-Glucose 6-phosphate <=> D-Fructose 6-phosphate (R13199, EC 5.3.1.9). Catalysed by glucose-6-phosphate isomerase: pgi (azo1519).
Step 10: alpha-D-Glucose 6-phosphate <=> beta-D-Glucose 6-phosphate (R02739, EC 5.1.3.15, 5.3.1.9). Catalysed by glucose-6-phosphate 1-epimerase: azo1660; glucose-6-phosphate isomerase: pgi.

[Reaction sequence 11 (genes listed for only part of it)]
Step 1: trans-Cinnamate <=> cis-3-(3-Carboxyethenyl)-3,5-cyclohexadiene-1,2-diol. trans-Cinnamate + Oxygen + NADH + H+ <=> cis-3-(3-Carboxyethenyl)-3,5-cyclohexadiene-1,2-diol + NAD+ (R06783, EC 1.14.12.19). Catalysed by 3-phenylpropionate/trans-cinnamate dioxygenase ferredoxin reductase component: camA (azo2529).
Step 2: cis-3-(3-Carboxyethenyl)-3,5-cyclohexadiene-1,2-diol <=> trans-2,3-Dihydroxycinnamate. Reaction R06785. No gene is listed for this step.
Step 3: From the substrate of step 1: trans-Cinnamate => trans-3-Hydroxycinnamate. Reaction R06781. No gene is listed for this step.
Step 4: trans-3-Hydroxycinnamate <=> trans-2,3-Dihydroxycinnamate. trans-3-Hydroxycinnamate + Oxygen + NADH + H+ <=> trans-2,3-Dihydroxycinnamate + H2O + NAD+ (R06787, EC 1.14.13.127). Catalysed by 3-(3-hydroxy-phenyl)propionate hydroxylase: mhpA (azo3681).
Step 5: trans-2,3-Dihydroxycinnamate <=> 2-Hydroxy-6-ketononatrienedioate. trans-2,3-Dihydroxycinnamate + Oxygen <=> 2-Hydroxy-6-ketononatrienedioate (R06788, EC 1.13.11.16). Catalysed by 2,3-dihydroxyphenylpropionate 1,2-dioxygenase: mhpB (azo1975).
Step 6: 2-Hydroxy-6-ketononatrienedioate <=> 2-Hydroxy-2,4-pentadienoate. 2-Hydroxy-6-ketononatrienedioate + H2O <=> 2-Hydroxy-2,4-pentadienoate + Fumarate (R06789, EC 3.7.1.14). Catalysed by 2-hydroxy-6-oxonona-2,4-dienedioate hydrolase: mhpC (azo1957), ohpC (azo1976).
Step 7: 2-Hydroxy-2,4-pentadienoate <=> 4-Hydroxy-2-oxopentanoate. Reaction R02601 (mhpD, lapE, nahL), as in step 5 of reaction sequence 1.
Step 8: 4-Hydroxy-2-oxopentanoate <=> Acetaldehyde. Reaction R00750 (lapG, mhpE, nahM), as in step 6 of reaction sequence 1.
Step 9: Acetaldehyde <=> Acetyl-CoA. Reaction R00228 (lapF, mhpF, nahO), as in step 7 of reaction sequence 1.

[Reaction sequence 12 (genes listed for only part of it)]
Step 1: Phenylacetic acid <=> Phenylacetyl-CoA. ATP + Phenylacetic acid + CoA <=> AMP + Diphosphate + Phenylacetyl-CoA (R02539, EC 6.2.1.30). Catalysed by phenylacetate-CoA ligase: paaK (azo0303), phaE (azo2395).
Step 2: Phenylacetyl-CoA <=> 2-(1,2-Epoxy-1,2-dihydrophenyl)acetyl-CoA. Phenylacetyl-CoA + Oxygen + NADPH + H+ <=> 2-(1,2-Epoxy-1,2-dihydrophenyl)acetyl-CoA + H2O + NADP+ (R09838, EC 1.14.13.149). Catalysed by ring-1,2-phenylacetyl-CoA epoxidase subunit PaaA: paaA (azo0304); ring-1,2-phenylacetyl-CoA epoxidase subunit PaaB: paaB (azo0305); ring-1,2-phenylacetyl-CoA epoxidase subunit PaaC: paaC (azo0306); ring-1,2-phenylacetyl-CoA epoxidase subunit PaaD: paaD (azo0307); ring-1,2-phenylacetyl-CoA epoxidase subunit PaaE: paaE (azo0308).
Step 3: 2-(1,2-Epoxy-1,2-dihydrophenyl)acetyl-CoA <=> 2-Oxepin-2(3H)-ylideneacetyl-CoA (R09837, EC 5.3.3.18). Catalysed by 2-(1,2-epoxy-1,2-dihydrophenyl)acetyl-CoA isomerase: paaG1 (azo0300), paaG2 (azo0470).
Step 4: 2-Oxepin-2(3H)-ylideneacetyl-CoA <=> 3-Oxo-5,6-dehydrosuberyl-CoA semialdehyde. Reaction R09836. No gene is listed for this step.
Step 5: 3-Oxo-5,6-dehydrosuberyl-CoA semialdehyde <=> 3-Oxo-5,6-dehydrosuberyl-CoA. Reaction R09820. No gene is listed for this step.
Step 6: 3-Oxo-5,6-dehydrosuberyl-CoA <=> 5-Carboxy-2-pentenoyl-CoA. 3-Oxo-5,6-dehydrosuberyl-CoA + CoA <=> 5-Carboxy-2-pentenoyl-CoA + Acetyl-CoA (R09839, EC 2.3.1.223). Catalysed by 2-(1,2-epoxy-1,2-dihydrophenyl)acetyl-CoA isomerase: paaG1, paaG2.
Step 7: 5-Carboxy-2-pentenoyl-CoA <=> (3S)-3-Hydroxyadipyl-CoA. 5-Carboxy-2-pentenoyl-CoA + H2O <=> (3S)-3-Hydroxyadipyl-CoA (R06942, EC 4.2.1.17). Catalysed by enoyl-CoA hydratase: paaF1 (azo0790), azo1927; 3-hydroxyacyl-CoA dehydrogenase / enoyl-CoA hydratase / 3-hydroxybutyryl-CoA epimerase: fadB1 (azo0465).
Step 8: (3S)-3-Hydroxyadipyl-CoA <=> 3-Oxoadipyl-CoA. (3S)-3-Hydroxyadipyl-CoA + NAD+ <=> 3-Oxoadipyl-CoA + NADH + H+ (R06941, EC 1.1.1.157, 1.1.1.35). Catalysed by 3-hydroxybutyryl-CoA dehydrogenase: paaH1 (azo0301), hbdA (azo1028), paaH2 (azo3040); 3-hydroxyacyl-CoA dehydrogenase / enoyl-CoA hydratase / 3-hydroxybutyryl-CoA epimerase: fadB1.
Step 9: 3-Oxoadipyl-CoA <=> Succinyl-CoA. Succinyl-CoA + Acetyl-CoA <=> CoA + 3-Oxoadipyl-CoA (R00829, EC 2.3.1.16, 2.3.1.174). Catalysed by acetyl-CoA acyltransferase: fadA2 (azo0469); 3-oxoadipyl-CoA thiolase: paaJ1 (azo0310), azo3059.

[Reaction sequence 13 (genes listed for only part of it)]
Step 1: Glycine <=> L-Serine. 5,10-Methylenetetrahydrofolate + Glycine + H2O <=> Tetrahydrofolate + L-Serine (R00945, EC 2.1.2.1). Catalysed by glycine hydroxymethyltransferase: glyA (azo2801).
Step 2: L-Serine <=> Hydroxypyruvate. Reaction R00588. No gene is listed for this step.
Step 3: Hydroxypyruvate <=> D-Glycerate. D-Glycerate + NAD+ <=> Hydroxypyruvate + NADH + H+ (R01388, EC 1.1.1.29). Catalysed by glycerate dehydrogenase: azo0826.
Step 4: D-Glycerate <=> 2-Phospho-D-glycerate. D-Glycerate + ATP <=> 2-Phospho-D-glycerate + ADP (R08572, EC 2.7.1.165). Catalysed by glycerate 2-kinase: ttuD (azo1162).
Step 5: 2-Phospho-D-glycerate <=> Phosphoenolpyruvate. 2-Phospho-D-glycerate <=> Phosphoenolpyruvate + H2O (R00658, EC 4.2.1.11). Catalysed by enolase 1/2/3: eno (azo2144).
Step 6: Phosphoenolpyruvate <=> Oxaloacetate. Reaction R00345 (ppc), as in step 1 of reaction sequence 6.
Step 7: Oxaloacetate <=> (S)-Malate. Reaction R00342 (mdh), as in step 2 of reaction sequence 6.
Step 8: (S)-Malate <=> L-Malyl-CoA. Reaction R01256. No gene is listed for this step.
Step 9: L-Malyl-CoA <=> Glyoxylate. Reaction R00473. No gene is listed for this step.
Step 10: Glyoxylate <=> Glycine. Reaction R00588. No gene is listed for this step.

[Reaction sequence 14 (genes listed for only part of it)]
Step 1: Nitrate <=> Nitrite. Reaction R00798 (nasA, napA1, napA2, napB1, napB2), as in step 1 of reaction sequence 4.
  Alternative to step 1: Nitrate => Nitrite. Reaction R03071 (napA1, napA2), as in step 1 of reaction sequence 4.
Step 2: Nitrite <=> Nitric oxide. Reaction R00783 or R00785. No gene is listed for this step.
Step 3: Nitric oxide <=> Nitrous oxide. 2 Nitric oxide + 2 Ferrocytochrome c + 2 H+ <=> Nitrous oxide + 2 Ferricytochrome c + H2O (R00294, EC 1.7.2.5). Catalysed by nitric oxide reductase subunit C: norC (azo3088); nitric oxide reductase subunit B: norB (azo3089).
Step 4: Nitrous oxide <=> Nitrogen. Nitrogen + 2 Ferricytochrome c + H2O <=> Nitrous oxide + 2 Ferrocytochrome c + 2 H+ (R02804, EC 1.7.2.4). Catalysed by nitrous-oxide reductase: nosZ (azo3113).

[Reaction sequence 15 (genes listed for only part of it)]
Step 1: S,S-Dimethyl-beta-propiothetin <=> 3-(Methylthio)propanoate. Reaction R10333. No gene is listed for this step.
Step 2: 3-(Methylthio)propanoate <=> 3-(Methylthio)propanoyl-CoA. ATP + 3-(Methylthio)propanoate + CoA <=> AMP + Diphosphate + 3-(Methylthio)propanoyl-CoA (R10820, EC 6.2.1.44). Catalysed by 3-(methylthio)propionyl---CoA ligase: azo1695.
Step 3: 3-(Methylthio)propanoyl-CoA <=> 3-(Methylthio)acryloyl-CoA. 3-(Methylthio)propanoyl-CoA + Acceptor <=> 3-(Methylthio)acryloyl-CoA + Reduced acceptor (R11130, EC 1.3.99.41). Catalysed by 3-(methylsulfanyl)propanoyl-CoA dehydrogenase: azo1702, aidB2 (azo2494).
Step 4: 3-(Methylthio)acryloyl-CoA <=> Methanethiol + Acetaldehyde. 3-(Methylthio)acryloyl-CoA + 2 H2O <=> Acetaldehyde + Methanethiol + CoA + CO2 (R10936, EC 4.2.1.155). Catalysed by (methylthio)acryloyl-CoA hydratase: paaG3 (azo2498).

[Further reactions]
  Acetyl-CoA <=> Malonyl-CoA. ATP + Acetyl-CoA + HCO3- <=> ADP + Orthophosphate + Malonyl-CoA (R00742, EC 6.4.1.2). Catalysed by acetyl-CoA carboxylase, biotin carboxylase subunit: accC1 (azo0862); acetyl-CoA carboxylase carboxyl transferase subunit alpha: accA (azo0915); acetyl-CoA carboxylase carboxyl transferase subunit beta: accD (azo1049); acetyl-CoA carboxylase biotin carboxyl carrier protein: accB (azo0864).
  3-Hydroxypropionyl-CoA <=> Propenoyl-CoA. 3-Hydroxypropionyl-CoA <=> Propenoyl-CoA + H2O (R03045, EC 4.2.1.17). Catalysed by enoyl-CoA hydratase: paaF1, azo1927; 3-hydroxyacyl-CoA dehydrogenase / enoyl-CoA hydratase / 3-hydroxybutyryl-CoA epimerase: fadB1.
  Propenoyl-CoA <=> Propanoyl-CoA. Propanoyl-CoA + NADP+ <=> Propenoyl-CoA + NADPH + H+ (R00919, EC 1.3.1.-). Catalysed by acrylyl-CoA reductase (NADPH): azo3181, yhdH (azo3317).
  Propanoyl-CoA <=> (S)-Methylmalonyl-CoA. ATP + Propanoyl-CoA + HCO3- <=> ADP + Orthophosphate + (S)-Methylmalonyl-CoA (R01859, EC 6.4.1.3). Catalysed by propionyl-CoA carboxylase alpha subunit: pccA (azo0688); propionyl-CoA carboxylase beta subunit: pccB (azo0687).
  (R)-Methylmalonyl-CoA <=> Succinyl-CoA (R00833, EC 5.4.99.2). Catalysed by methylmalonyl-CoA mutase: mutB (azo0685).
  Crotonoyl-CoA <=> (S)-3-Hydroxybutanoyl-CoA. (S)-3-Hydroxybutanoyl-CoA <=> Crotonoyl-CoA + H2O (R03026, EC 4.2.1.17). Catalysed by enoyl-CoA hydratase: paaF1, azo1927; 3-hydroxyacyl-CoA dehydrogenase / enoyl-CoA hydratase / 3-hydroxybutyryl-CoA epimerase: fadB1.
  (S)-3-Hydroxybutanoyl-CoA <=> Acetoacetyl-CoA. (S)-3-Hydroxybutanoyl-CoA + NAD+ <=> Acetoacetyl-CoA + NADH + H+ (R01975, EC 1.1.1.35). Catalysed by 3-hydroxyacyl-CoA dehydrogenase / enoyl-CoA hydratase / 3-hydroxybutyryl-CoA epimerase: fadB1; 3-hydroxyacyl-CoA dehydrogenase: fadB2 (azo0468).
  Acetoacetyl-CoA <=> Acetyl-CoA. 2 Acetyl-CoA <=> CoA + Acetoacetyl-CoA (R00238, EC 2.3.1.16, 2.3.1.9). Catalysed by acetyl-CoA C-acetyltransferase: fadAx (azo0393), fadA1 (azo0464), thlA (azo2172), paaJ2 (azo2497); acetyl-CoA acyltransferase: fadA2.
  Acetoacetyl-CoA <=> (R)-3-Hydroxybutanoyl-CoA. (R)-3-Hydroxybutanoyl-CoA + NADP+ <=> Acetoacetyl-CoA + NADPH + H+ (R01977, EC 1.1.1.36). Catalysed by acetoacetyl-CoA reductase: phbB1 (azo1022), phbB2 (azo1023).
  (R)-3-Hydroxybutanoyl-CoA <=> Crotonoyl-CoA. (R)-3-Hydroxybutanoyl-CoA <=> Crotonoyl-CoA + H2O (R03027, EC 4.2.1.55). Catalysed by 3-hydroxybutyryl-CoA dehydratase: azo3194.
  Oxaloacetate + Acetyl-CoA <=> Citrate. Citrate + CoA <=> Acetyl-CoA + H2O + Oxaloacetate (R00351, EC 2.3.3.1). Catalysed by citrate synthase: gltA (azo1554).
  Isocitrate <=> Oxalosuccinate. Isocitrate + NADP+ <=> Oxalosuccinate + NADPH + H+ (R01899, EC 1.1.1.42). Catalysed by isocitrate dehydrogenase: icd2, icd1.
  Oxalosuccinate <=> 2-Oxoglutarate. Oxalosuccinate <=> 2-Oxoglutarate + CO2 (R00268, EC 1.1.1.42). Catalysed by isocitrate dehydrogenase: icd2, icd1.
  2-Oxoglutarate <=> L-Glutamate. L-Glutamate + NADP+ + H2O <=> 2-Oxoglutarate + Ammonia + NADPH + H+ (R00248, EC 1.4.1.13). Catalysed by glutamate synthase (NADPH) large chain: gltB (azo3642); glutamate synthase (NADPH) small chain: gltD (azo3641).
  5-Oxopentanoate <=> Glutarate. 5-Oxopentanoate + NAD+ + H2O <=> Glutarate + NADH + H+ (R02401, EC 1.2.1.20). Catalysed by succinate-semialdehyde dehydrogenase / glutarate-semialdehyde dehydrogenase: gabD1 (azo0222), gabD2 (azo1920).
  Glutarate <=> Glutaryl-CoA. Glutarate + Succinyl-CoA <=> Glutaryl-CoA + Succinate (R13035, EC 2.8.3.-). Catalysed by glutaryl-CoA transferase: azo1923.
  Glutaryl-CoA <=> Crotonoyl-CoA. Glutaryl-CoA + Electron-transferring flavoprotein <=> Crotonoyl-CoA + Reduced electron-transferring flavoprotein + CO2 (R02488, EC 1.3.8.6). Catalysed by glutaryl-CoA dehydrogenase: gcdH1 (azo1924), gcdH2 (azo1930).
  L-2-Aminoadipate 6-semialdehyde <=> L-2-Aminoadipate (R13037). Catalysed by L-aminoadipate-semialdehyde dehydrogenase: pcD (azo2119).
  p-Tolualdehyde <=> Toluate. p-Tolualdehyde + NADP+ + H2O <=> Toluate + NADPH + H+ (R05289, EC 1.2.1.28). Catalysed by benzaldehyde dehydrogenase (NAD): xylC (azo2473).

The pathway described above: Microbial metabolism in diverse environments - Azoarcus olearius BH72
KEGG pathway azo01120
Class: Pathway map
